Exchange and demand reactions in an organism or community that the file does not name
Subsystem of S13_minglc_871_04-11-2021 (andreas-wagner-uzh/community-assembly-2022), a genome-scale metabolic model of an organism or community that the file does not name. It holds 316 reactions.

Boundary reactions, extracellular space, leaves the system: g3ps; Glucuronate; kdo2-lipid iva; D-Lactate; progly; 3'-CMP; octanoate; Succinate; Pyruvate; Acetaldehyde; malttr; hacolipa; acolipa; glyc3p; ttdca; din; udpacgal; gtp; for; chol; 3amp; glcr; no; 3gmp; gal; idon-L; fald; 3ump; tyr-L; trp-L; D-Malate; acmum; tyrp; tre; adn; cit; csn; fuc-L; arab-L; pppn; ins; udpgal; g3pi; galctn-L; dca; tma; butso3; so2; ddca; cgly; LalaDgluMdapDala; manglyc; adocbl; malthx; ala-L; gly; gthrd; fecrm; xyl-D; fe3; maltpt; no3; so3; cys-D; melib; lipa_cold; skm; feenter; asn-L; cytd; xylu-L; fe3dhbzs; feoxam; udpg; oxam; ptrc; thm; dgmp; ac; peamn; duri; cpgn; 4hba; acac; cys-L; uacgam; gmp; glyc; 3hcinnm; gam6p; his-L; eca4colipa; h2o2; etoh; gua; ade; ump; 23cump; sulfac; rib-D; acgam; 12ppd-R; nac; xmp; 12ppd-S; cbl1; 3hpppn; colipa; 4-hydroxy-5-methyl-3(2H)-furanone; gam; cpgn-un; metsox-S-L; dump; ser-D; cu; 2,5-Diaminopentanoate; tmao; thrp; halipa; fruur; gln-L; glyb; no2; 23cgmp; pro-L; acnam; hdca; n2o; lys-L; akg; hxan; frulys; ile-L; uri; mso3; pacald; lipa; lac-L; man6p; 23dappa; 26dap-M; glyald; taur; 23ccmp; enlipa; pnto-R; dimp; fe3hox; dtmp; glyc2p.

Boundary reactions, extracellular space, leaves the system: gdp; psclys; 2ddglcn; dms; nmn; ppt; mnl; Sorbitol; 5dglcn; alltn; acser; 34dhpac; hxa; tym; tartr-L; inost; g3pg; 14glucan; alaala; but; cmp; ppa; enter; ser-L; f6p; galct-D; anhgm; xtsn; etha; aacald; asp-L; ura; dAMP; fe3dcit; 4abut; metsox-R-L; rmn; 15dap; xan; dopa; glyclt; 23camp; fru; ocdcea; ocdca; galur; pser-L; dcyt; thr-L; hdcea; malt; fe3hox-un; tcynt; gal1p; hom-L; met-D; indole; r5p; g1p; dha; thym; g3pc; sucr; ttdcea; dgsn; lyx-L; acgam1p; orot; galctn-D; cyan; met-L; ppal; cynt; thymd; dad-2; isetac; Fumarate; tsul; leu-L; ethso3; h2s; LalaDgluMdap; gal-bD; ascb-L; pheme; imp; val-L; gsn; ala-B; glu-L; arg-L; dmso; all-D; amp; minohp; urea; acmana; arbtn; arbtn; g3pe; h2; dcmp; fecrm-un; Glycerate; 5'-deoxyribose; acgal; feoxam-un; galt; maltttr; lcts; agm; ala-D; glcn; mmet; spmd; glcur1p; udpglcur; g6p; acgal1p; phe-L; man; mal-L; 4hoxpacd; 3-Hydroxypropanoate; C01013; 5-Methylthio-D-ribose; C03089; L-alanine-D-glutamate; L-alanine-L-glutamate; Arbutin; C06186; Aerobactin; Biotin; C00120; N,N'-diacetylchitobiose; C01674; Core oligosaccharide lipid A diphosphate; fe3hox-un; feoxam-un; L-Galactonate; C15930; Lipoate; C00725; Methanol; C00132; metsox_S__L_e; L-Methionine Sulfoxide; Pyridoxamine; C00534; Pyridoxal; C00250; Pyridoxine; C00314; Quinate; C00296; D-tartrate; C02107.

Boundary reactions, extracellular space, both ways: mg2; o2; cu2; so4; glc-D; pi; h2o; ca2; co2; mobd; Chloride; fe2; mn2; ni2; zn2; cobalt2; k; h; nh4; Chloride; C00698.

Boundary reactions, cytosol, leaves the system: 4crsol; (2R,4S)-2-methyl-2,3,3,4-tetrahydroxytetrahydrofuran; amob.